Lactobacillus plantarum strain CNW10 (Tjmoutinho/Lactobacillus), a genome-scale metabolic model of Lactiplantibacillus plantarum: subsystems with one or two reactions
The model file names no subsystems; reactions are grouped by the subsystem or pathway that their identifiers have in BiGG, VMH, KEGG or MetaCyc, so a group may be only a fragment of its pathway.

Biosynthesis of siderophore group nonribosomal peptides
1. Isochorismate pyruvate-hydrolase, EC 3.3.2.1
   H2O + Isochorismate → Pyruvate + 2,3-Dihydroxy-2,3-dihydrobenzoate  (cytosol)
   Genes: 1590_._202_._peg_._2867

Limonene and pinene degradation
1. trans-2-Methyl-5-isopropylhexa-2,5-dienal dehydrogenase, EC 1.2.1.-
   H2O + NAD + trans-2-Methyl-5-isopropylhexa-2,5-dienal ⇌ NADH + 2 H+ + trans-2-Methyl-5-isopropylhexa-2,5-dienoic acid  (cytosol)
   Genes: 1590_._202_._peg_._2260
2. cis-2-Methyl-5-isopropylhexa-2,5-dienal dehydrogenase, EC 1.2.1.-
   H2O + NAD + cis-2-Methyl-5-isopropylhexa-2,5-dienal ⇌ NADH + 2 H+ + cis-2-Methyl-5-isopropylhexa-2,5-dienoic acid  (cytosol)
   Genes: 1590_._202_._peg_._2260

S-adenosyl-L-methionine cycle I
1. S-ribosylhomocysteine lyase, EC 4.4.1.21
   S-Ribosylhomocysteine → Homocysteine + 4-5-dihydroxy-2-3-pentanedione  (cytosol)
   Genes: 1590_._202_._peg_._946

superpathway of purines degradation in plants
1. Guanosine aminohydrolase, EC 3.5.4.15
   H2O + H+ + Guanosine ⇌ NH3 + Xanthosine  (cytosol)
   Genes: 1590_._202_._peg_._2275

homospermidine biosynthesis
1. Spermidine:putrescine 4-aminobutyltransferase (propane-1,3-diamine-forming), EC 2.5.1.44, 2.5.1.45
   Putrescine + Spermidine ⇌ 1,3-Propanediamine + Homospermidine  (cytosol)
   Genes: 1590_._202_._peg_._260

(aminomethyl)phosphonate degradation
1. diphosphate phosphohydrolase, EC 3.6.1.1
   H2O + PPi → 2 Phosphate + H+  (cytosol)
   Genes: 1590_._202_._peg_._2709

Tropane, piperidine and pyridine alkaloid biosynthesis
1. Putrescine:putrescine 4-aminobutyltransferase (ammonia-forming), EC 2.5.1.44
   2 Putrescine ⇌ NH3 + Homospermidine  (cytosol)
   Genes: 1590_._202_._peg_._260

Ascorbate and aldarate metabolism
1. galactarate hydro-lyase (5-dehydro-4-deoxy-D-glucarate-forming), EC 4.2.1.42
   D-Mucic acid → H2O + 5-Dehydro-4-deoxy-D-glucarate  (cytosol)
   Genes: 1590_._202_._peg_._1740
2. rxn07493, EC 2.7.7.-, 2.7.7.69
   Phosphate + H+ + GDP-L-galactose ⇌ GDP + L-Galactose 1-phosphate  (cytosol)
   Genes: 1590_._202_._peg_._2679

2-deoxy-D-glucose 6-phosphate degradation
1. 2-deoxy-D-gluconate 3-dehydrogenase, EC 1.1.1.125
   NAD + 2-Deoxy-D-gluconate ⇌ NADH + H+ + 3-Dehydro-2-deoxy-D-gluconate  (cytosol)
   Genes: 1590_._202_._peg_._718

Inositol phosphate metabolism
1. 1D-myo-Inositol 1-phosphate phosphohydrolase, EC 3.1.3.25
   H2O + Inositol 1-phosphate → Phosphate + L-Inositol  (cytosol)
   Genes: 1590_._202_._peg_._794
2. 1D-myo-Inositol 4-phosphate phosphohydrolase, EC 3.1.3.25
   H2O + Inositol 4-phosphate → Phosphate + L-Inositol  (cytosol)
   Genes: 1590_._202_._peg_._794

pyruvate fermentation to opines
1. N-(D-1-carboxyethyl)-beta-alanine:NAD+ oxidoreductase (beta-alanine-forming), EC 1.5.1.26
   H2O + NAD + beta-Alanopine ⇌ NADH + Pyruvate + H+ + beta-Alanine  (cytosol)
   Genes: 1590_._202_._peg_._2683

L-proline biosynthesis II (from arginine)
1. L-Citrulline N5-carbamoyldihydrolase, EC 3.5.1.20
   H2O + 2 H+ + Citrulline ⇌ CO2 + NH3 + Ornithine  (cytosol)
   Genes: 1590_._202_._peg_._2000 or 1590_._202_._peg_._2259 or 1590_._202_._peg_._3092 or 1590_._202_._peg_._685

poly(ribitol phosphate) wall teichoic acid biosynthesis I (B. subtilis)
1. UDP-N-acetyl-D-mannosamine:N-acetyl-beta-D-glucosaminyldiphosphoundecaprenol beta-1,4-N-acetylmannosaminyltransferase, EC 2.4.1.187
   UDP-N-acetyl-D-mannosamine + Undecaprenyl diphospho N-acetyl-glucosamine ⇌ UDP + N-Acetyl-beta-D-mannosaminyl-1,4-N-acetyl-D- glucosaminyldiphosphoundecaprenol  (cytosol)
   Genes: 1590_._202_._peg_._616

fructan biosynthesis
1. sucrose:sucrose 1'-beta-D-fructosyltransferase, EC 2.4.1.99
   2 Sucrose ⇌ D-Glucose + 1F-beta-D-Fructosylsucrose  (cytosol)
   Genes: 1590_._202_._peg_._146 or 1590_._202_._peg_._615

glycerol degradation I
1. glycerol transport in/out via diffusion reversible
   Glycerol [cytosol] ⇌ Glycerol [extracellular]
   Genes: 1590_._202_._peg_._1048 or 1590_._202_._peg_._1107 or 1590_._202_._peg_._1727 or 1590_._202_._peg_._1967 or 1590_._202_._peg_._634

citrate lyase activation
1. ATP:3'-dephospho-CoA 5-triphosphoribosyltransferase, EC 2.4.2.52, 2.7.8.25
   ATP + Dephospho-CoA ⇌ Adenine + 2'-(5''-triphosphoribosyl)-3'-dephospho-CoA  (cytosol)
   Genes: 1590_._202_._peg_._995

Clavulanic acid biosynthesis
1. rxn03762, EC 2.5.1.66
   L-Arginine + Glyceraldehyde3-phosphate ⇌ Phosphate + H+ + L-N2-(2-Carboxyethyl)arginine  (cytosol)
   Genes: 1590_._202_._peg_._342 or 1590_._202_._peg_._84

Synthesis and degradation of ketone bodies
1. acetyl-CoA:acetoacetyl-CoA C-acetyltransferase (thioester-hydrolysing, carboxymethyl-forming), EC 2.3.3.10, 4.1.3.5
   H2O + Acetyl-CoA + Acetoacetyl-CoA → CoA + H+ + HMG-CoA  (cytosol)
   Genes: 1590_._202_._peg_._1502

Arachidonic acid metabolism
1. Glutathione: 15-HPETE oxidoreductase, EC 1.11.1.9
   2 GSH + 15(S)-HPETE ⇌ H2O + Oxidized glutathione + 15(S)-HETE  (cytosol)
   Genes: 1590_._202_._peg_._2211
2. Glutathione: 5-HPETE oxidoreductase, EC 1.11.1.9
   2 GSH + 5(S)-HPETE ⇌ H2O + Oxidized glutathione + 5-HETE  (cytosol)
   Genes: 1590_._202_._peg_._2211

Ether lipid metabolism
1. rxn07261, EC 2.7.8.1
   CMP + 2 H+ + Plasmenylethanolamine ⇌ CDPethanolamine + 1-Alkenyl-2-acylglycerol  (cytosol)
   Genes: 1590_._202_._peg_._1179
2. CDPethanolamine:1-alkyl-2-acylglycerol ethanolaminephosphotransferase, EC 2.7.8.1
   CDPethanolamine + 1-Alkyl-2-acylglycerol ⇌ CMP + 2 H+ + 1-Alkyl-2-acylglycerophosphoethanolamine  (cytosol)
   Genes: 1590_._202_._peg_._1179

Lipoic acid metabolism
1. ATP:lipoate adenylyltransferase, EC 2.7.7.63
   ATP + Lipoate ⇌ PPi + Lipoyl-AMP  (cytosol)
   Genes: 1590_._202_._peg_._181 or 1590_._202_._peg_._253

succinoglycan biosynthesis
1. UDP galactose:undecaprenyl-phosphate galactose phosphotransferase, EC 2.7.8.6
   UDP-galactose + Undecaprenylphosphate ⇌ UMP + alpha-D-Galactosyl-diphosphoundecaprenol  (cytosol)
   Genes: 1590_._202_._peg_._1593 or 1590_._202_._peg_._1666 or 1590_._202_._peg_._1749

Polycyclic aromatic hydrocarbon degradation
1. rxn03921, EC 1.2.1.-
   H2O + NAD + 1-Hydroxy-2-naphthaldehyde ⇌ NADH + 2 H+ + 1-Hydroxy-2-naphthoate  (cytosol)
   Genes: 1590_._202_._peg_._2260
2. 2-formylbenzoate:NAD+ oxidoreductase, EC 1.2.1.78
   H2O + NAD + o-Formylbenzoic acid ⇌ NADH + 2 H+ + Phthalate  (cytosol)
   Genes: 1590_._202_._peg_._2260

Chloroalkane and chloroalkene degradation
1. trans-3-Chloro-2-propene-1-ol:NAD+ oxidoreductase, EC 1.1.1.1
   NAD + trans-3-Chloro-2-propene-1-ol ⇌ NADH + H+ + 3-Chloroallyl aldehyde  (cytosol)
   Genes: 1590_._202_._peg_._1796 or 1590_._202_._peg_._2120 or 1590_._202_._peg_._2615 or 1590_._202_._peg_._2862 or 1590_._202_._peg_._2993
2. cis-3-Chloro-2-propene-1-ol:NAD+ oxidoreductase, EC 1.1.1.1
   NAD + cis-3-Chloro-2-propene-1-ol ⇌ NADH + H+ + cis-3-Chloroallyl aldehyde  (cytosol)
   Genes: 1590_._202_._peg_._1796 or 1590_._202_._peg_._2120 or 1590_._202_._peg_._2615 or 1590_._202_._peg_._2862 or 1590_._202_._peg_._2993

Flavone and flavonol biosynthesis
1. S-Adenosyl-L-methionine:5,7,4'-trihydroxyflavone 4'-O-methyltransferase, EC 2.1.1.75
   S-Adenosyl-L-methionine + Apigenin ⇌ S-Adenosyl-homocysteine + H+ + Acacetin  (cytosol)
   Genes: 1590_._202_._peg_._2510 or 1590_._202_._peg_._2830

Butanoate metabolism
1. (R)-Acetoin racemase, EC 5.1.2.4
   ACTN ⇌ (S)-Acetoin  (cytosol)
   Genes: 1590_._202_._peg_._2899

rubber biosynthesis
1. Farnesyl diphosphate:Isopentenyl diphosphate farnesyl cistransferase, EC 2.5.1.-
   Isopentenyldiphosphate + Farnesyldiphosphate → PPi + H+ + trans,trans,cis-Geranylgeranyl diphosphate  (cytosol)
   Genes: 1590_._202_._peg_._1488

Nitrogen metabolism
1. nitrite:NADP+ oxidoreductase, EC 1.7.1.2, 1.7.1.3
   H2O + NADP + Nitrite ⇌ NADPH + H+ + Nitrate  (cytosol)
   Genes: 1590_._202_._peg_._2426

sophoraflavanone G biosynthesis
1. dimethylallyl-diphosphate:leachianone-G 2''-dimethylallyltransferase, EC 2.5.1.71
   DMAPP + Leachianone G ⇌ PPi + H+ + Sophoraflavanone G  (cytosol)
   Genes: 1590_._202_._peg_._2938

galactitol degradation
1. galactitol-1-phosphate:NAD+ oxidoreductase, EC 1.1.1.251
   NAD + Galactitol 1-phosphate ⇌ NADH + L-Tagatose 6-phosphate  (cytosol)
   Genes: 1590_._202_._peg_._676

glycerol degradation V
1. Phosphoenolpyruvate:glycerone phosphotransferase, EC 2.7.1.121
   Phosphoenolpyruvate + Glycerone ⇌ Pyruvate + Glycerone-phosphate  (cytosol)
   Genes: 1590_._202_._peg_._1047 or 1590_._202_._peg_._1047 or 1590_._202_._peg_._1046 or (1590_._202_._peg_._1044 or 1590_._202_._peg_._1045)

Fatty Acid Degradation
1. primary_alcohol:NAD+ oxidoreductase, EC 1.1.1.1, 1.1.1.71
   NAD + 1-Alcohol ⇌ NADH + H+ + RCHO  (cytosol)
   Genes: 1590_._202_._peg_._1796 or 1590_._202_._peg_._2120 or 1590_._202_._peg_._2615 or 1590_._202_._peg_._2862 or 1590_._202_._peg_._2993
2. Acetyl-CoA:acetyl-CoA C-acetyltransferase, EC 2.3.1.9
   2 Acetyl-CoA → CoA + Acetoacetyl-CoA  (cytosol)

heterolactic fermentation
1. rxn11040, EC 1.1.1.343, 1.1.1.44
   NAD + 6-Phospho-D-gluconate ⇌ NADH + CO2 + D-Ribulose5-phosphate  (cytosol)
   Genes: 1590_._202_._peg_._1649 or 1590_._202_._peg_._1875

ATP biosynthesis
1. F(1)-ATPase, EC 3.6.3.14, 7.1.2.2
   ADP [cytosol] + Phosphate [cytosol] + 4 H+ [extracellular] ⇌ H2O [cytosol] + ATP [cytosol] + 3 H+ [cytosol]
   Genes: 1590_._202_._peg_._85 and 1590_._202_._peg_._86 and 1590_._202_._peg_._87 and 1590_._202_._peg_._88

D-Alanine metabolism
1. alanine racemase, EC 5.1.1.1
   L-Alanine ⇌ D-Alanine  (cytosol)
   Genes: 1590_._202_._peg_._3113 or 1590_._202_._peg_._1890
2. D-AlanineD-Alanine ligase (ADP-forming), EC 6.3.2.4
   ATP + 2 D-Alanine → ADP + Phosphate + H+ + Ala-Ala  (cytosol)

Citrate cycle (TCA cycle)
1. (S)-malate hydro-lyase (fumarate-forming), EC 4.2.1.2
   L-Malate ⇌ H2O + Fumarate  (cytosol)
   Genes: 1590_._202_._peg_._1671

Lipopolysaccharide biosynthesis
1. CTP:3-deoxy-D-manno-octulosonate cytidylyltransferase, EC 2.7.7.38
   CTP + KDO → PPi + H+ + CMP-KDO  (cytosol)
   Genes: 1590_._202_._peg_._1487

superpathway of methylglyoxal degradation
1. D-lactate dehydrogenase, EC 1.1.-.-, 1.1.2.4, 1.1.5.-
   D-Lactate + Ubiquinone-8 → Pyruvate + Ubiquinol-8  (cytosol)
   Genes: 1590_._202_._peg_._1321 or 1590_._202_._peg_._1494

aerobic respiration I (cytochrome c)
1. dihydronicotinamide adenine dinucleotide-coenzyme Q reductase, EC 1.6.5.2, 1.6.5.3, 1.6.5.9
   NADH + H+ + Ubiquinone-8 → NAD + Ubiquinol-8  (cytosol)
   Genes: 1590_._202_._peg_._2137

dibenzothiophene desulfurization
1. 2'-hydroxybiphenyl-2-sulfinate sulfohydrolase, EC 3.13.1.3
   H2O + 2'-Hydroxybiphenyl-2-sulfinate ⇌ Sulfite + 2-Biphenylol  (cytosol)
   Genes: 1590_._202_._peg_._1051 or 1590_._202_._peg_._2237 or 1590_._202_._peg_._2240

lactose degradation II
1. 3-Ketolactose galactohydrolase, EC 3.2.1.23
   H2O + 3-Ketolactose ⇌ beta-D-Glucose + 3-Keto-beta-D-galactose  (cytosol)
   Genes: 1590_._202_._peg_._747

Carotenoid biosynthesis
1. violaxanthin-neoxanthin isomerase (epoxide-opening), EC 5.3.99.9
   Violaxanthin ⇌ Neoxanthin  (cytosol)
   Genes: 1590_._202_._peg_._2514 or 1590_._202_._peg_._533
2. violaxanthin-neoxanthin isomerase (epoxide-opening), EC 5.3.99.9
   9'-cis-Neoxanthin ⇌ 9-cis-Violaxanthin  (cytosol)
   Genes: 1590_._202_._peg_._2514 or 1590_._202_._peg_._533

Cyanoamino acid metabolism
1. (Z)-phenylacetaldehyde-oxime hydro-lyase, EC 4.99.1.7
   (Z)-Phenylacetaldehyde oxime ⇌ H2O + Benzyl cyanide  (cytosol)
   Genes: 1590_._202_._peg_._3113

ophiobolin F biosynthesis
1. geranylgeranyl-diphosphate:isopentenyl-diphosphate transtransferase, EC 2.5.1.81
   Isopentenyldiphosphate + Geranylgeranyl diphosphate → PPi + H+ + pendp  (cytosol)
   Genes: (1590_._202_._peg_._1688 or 1590_._202_._peg_._849) or 1590_._202_._peg_._848

Metabolism of xenobiotics by cytochrome P450
1. Trichloroethanol:NAD+ oxidoreductase, EC 1.1.1.1
   NADH + H+ + Chloral hydrate ⇌ H2O + NAD + Trichloroethanol  (cytosol)
   Genes: 1590_._202_._peg_._1796 or 1590_._202_._peg_._2120 or 1590_._202_._peg_._2615 or 1590_._202_._peg_._2862 or 1590_._202_._peg_._2993

Glycerolipid metabolism
1. ATP:glycerol 3-phosphotransferase, EC 2.7.1.30
   ATP + Glycerol ⇌ ADP + H+ + Glycerol-3-phosphate  (cytosol)
   Genes: 1590_._202_._peg_._1354 or 1590_._202_._peg_._1965
2. Glycerol:NAD+ oxidoreductase, EC 1.1.1.-, 1.1.1.1, 1.1.1.21
   NAD + Glycerol ⇌ NADH + H+ + D-Glyceraldehyde  (cytosol)
   Genes: 1590_._202_._peg_._1796 or 1590_._202_._peg_._2120 or 1590_._202_._peg_._2615 or 1590_._202_._peg_._2862 or 1590_._202_._peg_._2993

Glycosphingolipid biosynthesis - ganglio series
1. CMP-N-acetylneuraminate:alpha-N-acetylneuraminyl-2,3-beta-D-galactoside alpha-2,8-N-acetylneuraminyltransferase, EC 2.4.99.8
   CMP-N-acetylneuraminate + GM3 ⇌ CMP + H+ + GD3  (cytosol)
   Genes: 1590_._202_._peg_._2917
2. D-Galactosyl-N-acetyl-D-galactosaminyl-(N-acetylneuraminyl)-D- galactosyl-D-glucosylceramide galactohydrolase, EC 3.2.1.23
   H2O + GM1 ⇌ Galactose + GM2  (cytosol)
   Genes: 1590_._202_._peg_._747

Benzoate degradation
1. 4-Carboxymuconolactone carboxy-lyase, EC 4.1.1.44
   H+ + 4-Carboxymuconolactone → CO2 + 3-oxoadipate-enol-lactone  (cytosol)
   Genes: 1590_._202_._peg_._1778 or 1590_._202_._peg_._2543
2. 4-hydroxybenzoate,NADH:oxygen oxidoreductase (1-hydroxylating, decarboxylating), EC 1.14.13.64
   H2O + NAD + CO2 + Quinol → NADH + O2 + 2 H+ + 4-Hydroxybenzoate  (cytosol)

L-methionine salvage from L-homocysteine
1. S-methylmethionine homocysteine transmethylase, EC 2.1.1.10
   Homocysteine + S-Methyl-L-methionine ⇌ 2 L-Methionine + H+  (cytosol)
   Genes: 1590_._202_._peg_._1087

Zeatin biosynthesis
1. 2-Isopentenyl-diphosphate:ATP delta2-isopentenyltransferase, EC 2.5.1.-, 2.5.1.112
   ATP + DMAPP ⇌ PPi + H+ + Isopentenyl-ATP  (cytosol)
   Genes: 1590_._202_._peg_._2405
2. 2-Isopentenyl-diphosphate:ADP delta2-isopentenyltransferase, EC 2.5.1.-, 2.5.1.112
   ADP + DMAPP ⇌ PPi + H+ + Isopentenyl-ADP  (cytosol)
   Genes: 1590_._202_._peg_._2405

L-lysine biosynthesis V
1. rxn04658, EC 1.2.1.-
   NADPH + H+ + N2-Acetyl-L-aminoadipyl-delta-phosphate → NADP + Phosphate + N2-Acetyl-L-aminoadipate semialdehyde  (cytosol)
   Genes: 1590_._202_._peg_._2260

Sesquiterpenoid and triterpenoid biosynthesis
1. (2E,6E)-farnesyl-diphosphate lyase [(3E,6E)-alpha-farnesene-forming], EC 4.2.3.46
   Farnesyldiphosphate ⇌ PPi + H+ + alpha-Farnesene  (cytosol)
   Genes: 1590_._202_._peg_._1475

Drug metabolism - other enzymes
1. 5-fluorouridine monophosphate:diphosphate phospho-alpha-D-ribosyl-transferase, EC 2.4.2.10
   PRPP + 5-FU ⇌ PPi + 5-Fluorouridine monophosphate  (cytosol)
   Genes: 1590_._202_._peg_._190
2. 5'-deoxy-5-fluorocytidine aminohydrolase, EC 3.5.4.5
   H2O + H+ + 5'-Deoxy-5-fluorocytidine ⇌ NH3 + Doxifluridine  (cytosol)
   Genes: 1590_._202_._peg_._2920

Styrene degradation
1. AMID5, EC 3.5.1.4
   H2O + Acrylamide → NH3 + Acrylate  (cytosol)
   Genes: 1590_._202_._peg_._287

C5-Branched dibasic acid metabolism
1. methyloxaloacetate carboxy-lyase (2-oxobutanoate-forming), EC 4.1.1.3
   CO2 + 2-Oxobutyrate ⇌ H+ + Methyloxaloacetate  (cytosol)
   Genes: 1590_._202_._peg_._2795

Tyrosine metabolism
1. 4-Hydroxyphenylpyruvate:oxygen oxidoreductase (decarboxylating), EC 1.2.3.13
   O2 + 2 p-hydroxyphenylpyruvate ⇌ 2 CO2 + 2 4-Hydroxyphenylacetate  (cytosol)
   Genes: 1590_._202_._peg_._1339 or 1590_._202_._peg_._1341 or 1590_._202_._peg_._264 or 1590_._202_._peg_._647 or 1590_._202_._peg_._649
2. 3,4-Dihydroxyphenylethyleneglycol:NAD+ oxidoreductase, EC 1.1.1.1
   NAD + 3,4-Dihydroxyphenylethyleneglycol ⇌ NADH + H+ + 3,4-Dihydroxymandelaldehyde  (cytosol)
   Genes: 1590_._202_._peg_._1796 or 1590_._202_._peg_._2120 or 1590_._202_._peg_._2615 or 1590_._202_._peg_._2862 or 1590_._202_._peg_._2993

sedoheptulose bisphosphate bypass
1. ATP:Sedoheptulose 7-phosphate 1-phosphotransferase, EC 2.7.1.11
   ATP + Sedoheptulose7-phosphate ⇌ ADP + H+ + Sedoheptulose 1,7-bisphosphate  (cytosol)
   Genes: 1590_._202_._peg_._1358 or (1590_._202_._peg_._3174 or 1590_._202_._peg_._428)

pentose phosphate pathway (oxidative branch) I
1. D-glucose-6-phosphate:NADP+ 1-oxidoreductase, EC 1.1.1.363, 1.1.1.49
   NADP + D-glucose-6-phosphate ⇌ NADPH + H+ + 6-phospho-D-glucono-1-5-lactone  (cytosol)
   Genes: 1590_._202_._peg_._224

superpathway of pentose and pentitol degradation
1. D-Arabinonate hydro-lyase, EC 4.2.1.5
   D-Arabinonate ⇌ H2O + 2-Dehydro-3-deoxy-D-xylonate  (cytosol)
   Genes: 1590_._202_._peg_._1223

enterobacterial common antigen biosynthesis
1. UDP-N-acetyl-D-glucosamine:undecaprenyl-phosphate N-acetyl-D-glucosamine phosphotransferase, EC 2.7.8.33
   UDP-N-acetylglucosamine + Undecaprenylphosphate → UMP + Undecaprenyl diphospho N-acetyl-glucosamine  (cytosol)

L-isoleucine degradation I
1. (S)-3-methyl-2-oxopentanoate:NAD+ 2-oxidoreductase (CoA-methylbutanoylating), EC 1.2.1.-, 1.2.1.25
   NAD + CoA + 3MOP → NADH + CO2 + 2-Methylbutyryl-CoA  (cytosol)

L-leucine degradation I
1. 4-methyl-2-oxopentanoate:NAD+ oxidoreductase (CoA-mehtylpropanoylating), EC 1.2.1.25
   NAD + CoA + 4MOP → NADH + CO2 + Isovaleryl-CoA  (cytosol)

superpathway of ergosterol biosynthesis I
1. Squalene synthase, EC 2.5.1.21
   NADP + 2 PPi + H+ + Supraene → NADPH + 2 Farnesyldiphosphate  (cytosol)